Metabolic pathways - Egretta garzetta (little egret) (part 13 of 13)
KEGG pathway egz01100
Organism: Egretta garzetta (little egret) (Eukaryotes > Animals > Birds > other Neoaves)
The steps and any description are KEGG's general ones. This genome's genes are matched to them by orthology.
Only part of this genome's gene assignments is listed here.

## Further reactions
* Sialyl-Tn antigen <=> Tn antigen. CMP-N-acetylneuraminate + Tn antigen <=> CMP + Sialyl-Tn antigen (R05911, EC 2.4.3.3). Catalysed by alpha-N-acetylgalactosaminide alpha-2,6-sialyltransferase (sialyltransferase 7A): ST6GALNAC1.
* GT1aalpha <=> GD1a. CMP-N-acetylneuraminate + GD1a <=> CMP + GT1aalpha (R05945). Catalysed by N-acetylgalactosaminide alpha-2,6-sialyltransferase (sialyltransferase 7F): ST6GALNAC6 (104122360).
* GQ1balpha <=> GT1b. CMP-N-acetylneuraminate + GT1b <=> CMP + GQ1balpha (R05951). Catalysed by N-acetylgalactosaminide alpha-2,6-sialyltransferase (sialyltransferase 7F): ST6GALNAC6.
* GD1a <=> GM1b. CMP-N-acetylneuraminate + GM1b <=> CMP + GD1a (R05959, EC 2.4.3.7). Catalysed by N-acetylgalactosaminide alpha-2,6-sialyltransferase (sialyltransferase 7C): ST6GALNAC3; N-acetylgalactosaminide alpha-2,6-sialyltransferase (sialyltransferase 7D): ST6GALNAC4; N-acetylgalactosaminide alpha-2,6-sialyltransferase (sialyltransferase 7E): ST6GALNAC5 (104125536); N-acetylgalactosaminide alpha-2,6-sialyltransferase (sialyltransferase 7F): ST6GALNAC6.
* Forssman antigen <=> Globoside. UDP-N-acetyl-D-galactosamine + Globoside <=> UDP + Forssman antigen (R05965, EC 2.4.1.88). Catalysed by globoside alpha-N-acetylgalactosaminyltransferase: 104129328.
* Forssman antigen <=> Globoside. H2O + Forssman antigen <=> N-Acetyl-D-galactosamine + Globoside (R05966, EC 3.2.1.49). Catalysed by alpha-N-acetylgalactosaminidase: NAGA (104134264).
* Sialyl-3-paragloboside <=> IV3NeuAc,III3Fuc-nLc4Cer. GDP-L-fucose + Sialyl-3-paragloboside <=> GDP + IV3NeuAc,III3Fuc-nLc4Cer (R06075, EC 2.4.1.65, 2.4.1.-). Catalysed by galactoside 3(4)-fucosyltransferase 3: FUT6; galactoside alpha-1,3-fucosyltransferase 4: FUT4; galactoside alpha-1,3-fucosyltransferase 7: FUT7 (104124019).
* Fuc-Lc4Cer <=> Lc4Cer. GDP-L-fucose + Lc4Cer <=> GDP + Fuc-Lc4Cer (R06155, EC 2.4.1.65). Catalysed by galactoside 3(4)-fucosyltransferase 3: FUT6.
* Type IA glycolipid <=> ALeb glycolipid. GDP-L-fucose + Type IA glycolipid <=> GDP + ALeb glycolipid (R06162, EC 2.4.1.65). Catalysed by galactoside 3(4)-fucosyltransferase 3: FUT6.
* 20-HETE <=> Arachidonate. Arachidonate + [Reduced NADPH---hemoprotein reductase] + Oxygen <=> 20-HETE + [Oxidized NADPH---hemoprotein reductase] + H2O (R07041, EC 1.14.14.80). Catalysed by long-chain fatty acid omega-monooxygenase: 104135501.
* 11H-14,15-EETA <=> 15(S)-HPETE. 15(S)-HPETE <=> 11H-14,15-EETA (R07043, EC 1.14.14.1). Catalysed by cytochrome P450 family 2 subfamily C: 104125355, 104129118; cytochrome P450 family 2 subfamily J: 104123882, 104123941.
* 15(S)-HPETE <=> (15S)-15-Hydroxy-5,8,11-cis-13-trans-eicosatetraenoate. 2 Glutathione + 15(S)-HPETE <=> Glutathione disulfide + (15S)-15-Hydroxy-5,8,11-cis-13-trans-eicosatetraenoate + H2O (R07035, EC 1.11.1.12). Catalysed by phospholipid-hydroperoxide glutathione peroxidase: GPX4.
* 15(S)-HPETE <=> 15H-11,12-EETA (R07042, EC 1.14.14.1). Catalysed by cytochrome P450 family 2 subfamily C: 104125355, 104129118; cytochrome P450 family 2 subfamily J: 104123882, 104123941.
* 15H-11,12-EETA <=> 11,12,15-THETA. 15H-11,12-EETA + H2O <=> 11,12,15-THETA (R07044, EC 1.14.14.1). Catalysed by cytochrome P450 family 2 subfamily J: 104123882, 104123941.
* 11H-14,15-EETA <=> 11,14,15-THETA. 11H-14,15-EETA + H2O <=> 11,14,15-THETA (R07045, EC 1.14.14.1). Catalysed by cytochrome P450 family 2 subfamily J: 104123882, 104123941.
* 19(S)-HETE <=> Arachidonate. Arachidonate + [Reduced NADPH---hemoprotein reductase] + Oxygen <=> 19(S)-HETE + [Oxidized NADPH---hemoprotein reductase] + H2O (R07046, EC 1.14.14.1, 1.14.14.80). Catalysed by cytochrome P450 family 2 subfamily J: 104123882, 104123941; long-chain fatty acid omega-monooxygenase: 104135501.
* 9(10)-EpOME <=> Linoleate. Linoleate + Oxygen + NADPH + H+ <=> 9(10)-EpOME + NADP+ + H2O (R07055, EC 1.14.14.1). Catalysed by cytochrome P450 family 2 subfamily C: 104125355, 104129118; cytochrome P450 family 2 subfamily J: 104123882, 104123941; cytochrome P450 family 3 subfamily A: 104132595, 104132596.
* 12(13)-EpOME <=> Linoleate. Linoleate + Oxygen + NADPH + H+ <=> 12(13)-EpOME + NADP+ + H2O (R07056, EC 1.14.14.1). Catalysed by cytochrome P450 family 2 subfamily C: 104125355, 104129118; cytochrome P450 family 2 subfamily J: 104123882, 104123941; cytochrome P450 family 3 subfamily A: 104132595, 104132596.
* 1-(1-Alkenyl)-sn-glycero-3-phosphoethanolamine <=> O-1-Alk-1-enyl-2-acyl-sn-glycero-3-phosphoethanolamine. O-1-Alk-1-enyl-2-acyl-sn-glycero-3-phosphoethanolamine + H2O <=> 1-(1-Alkenyl)-sn-glycero-3-phosphoethanolamine + Carboxylate (R07379, EC 3.1.1.4). Catalysed by secretory phospholipase A2: 104126649, PLA2G10, PLA2G12B, PLA2G1B, PROCA1, 104133103, 104133105, 104133164, PLA2G12A; phospholipase B1, membrane-associated: PLB1; cytosolic phospholipase A2: PLA2G4A, 104127552, PLA2G4F, PLA2G4B, 104127574, 104127575, 104127576, 104127577, 104127578; calcium-independent phospholipase A2: PLA2G6.
* 1-(1-Alkenyl)-sn-glycero-3-phosphoethanolamine <=> 1-(1-Alkenyl)-sn-glycerol. 1-(1-Alkenyl)-sn-glycero-3-phosphoethanolamine + H2O <=> 1-(1-Alkenyl)-sn-glycerol + Ethanolamine phosphate (R07380, EC 3.1.4.-). Catalysed by ectonucleotide pyrophosphatase/phosphodiesterase family member 6: ENPP6 (104129429).
* 1-(1-Alkenyl)-sn-glycero-3-phosphoethanolamine <=> 1-(1-Alkenyl)-sn-glycero-3-phosphate. 1-(1-Alkenyl)-sn-glycero-3-phosphoethanolamine + H2O <=> 1-(1-Alkenyl)-sn-glycero-3-phosphate + Ethanolamine (R07388, EC 3.1.4.39). Catalysed by ectonucleotide pyrophosphatase/phosphodiesterase family member 2: ENPP2 (104123707); lysophospholipase D: GDPD1 (104121887).
* 4-Fluoromuconolactone <=> 2-Maleylacetate. 4-Fluoromuconolactone + H2O <=> 2-Maleylacetate + Hydrofluoric acid (R08121, EC 3.1.1.45). Catalysed by carboxymethylenebutenolidase: CMBL, 104126212, 104126213.
* 9-cis-Retinal <=> 9-cis-Retinoic acid. 9-cis-Retinal + Oxygen + H2O <=> 9-cis-Retinoic acid + Hydrogen peroxide (R08384, EC 1.2.3.1). Catalysed by aldehyde oxidase: 104130522.
* 9-cis-Retinal <=> 9-cis-Retinoic acid. 9-cis-Retinal + NAD+ + H2O <=> 9-cis-Retinoic acid + NADH + H+ (R08385, EC 1.2.1.36). Catalysed by retinal dehydrogenase: ALDH1A3, ALDH1A1, ALDH1A2.
* 9-cis-Retinol <=> 9-cis-Retinal. 9-cis-Retinol + NADP+ <=> 9-cis-Retinal + NADPH + H+ (R08383, EC 1.1.1.-). Catalysed by retinol dehydrogenase 12: 104122065.
* Allopregnanolone <=> 5alpha-Pregnane-3alpha,17alpha-diol-20-one. Allopregnanolone + [Reduced NADPH---hemoprotein reductase] + Oxygen <=> 5alpha-Pregnane-3alpha,17alpha-diol-20-one + [Oxidized NADPH---hemoprotein reductase] + H2O (R13213, EC 1.14.14.19). Catalysed by steroid 17alpha-monooxygenase / 17alpha-hydroxyprogesterone deacetylase: 104125602.
* N-Acetyl-D-galactosamine <=> N-Acetyl-alpha-D-galactosamine 1-phosphate. N-Acetyl-D-galactosamine + ATP <=> N-Acetyl-alpha-D-galactosamine 1-phosphate + ADP (R08967, EC 2.7.1.157). Catalysed by N-acetylgalactosamine kinase: GALK2 (104130922).
* Links Long-chain acyl-CoA and CoA. Long-chain acyl-CoA + H2O <=> Long-chain fatty acid + CoA (R09450, EC 3.1.2.2). Catalysed by acyl-coenzyme A thioesterase 1/2/4: 104127549, 104132279, 104132287; acyl-coenzyme A thioesterase 7: ACOT7.
* Phosphatidylinositol-3,4,5-trisphosphate <=> 1-Phosphatidyl-1D-myo-inositol 3,4-bisphosphate. Phosphatidylinositol-3,4,5-trisphosphate + H2O <=> 1-Phosphatidyl-1D-myo-inositol 3,4-bisphosphate + Orthophosphate (R09827, EC 3.1.3.36, 3.1.3.86). Catalysed by inositol polyphosphate 5-phosphatase INPP5B/F: OCRL, INPP5B; phosphatidylinositol-3,4,5-trisphosphate 5-phosphatase 1: INPP5D (104126900); phosphatidylinositol-3,4,5-trisphosphate 5-phosphatase 2: INPPL1 (104135987); inositol polyphosphate 5-phosphatase INPP5E: INPP5E; synaptojanin: SYNJ1, SYNJ2.
* Leukotriene C4 <=> Leukotriene D4. Leukotriene C4 + H2O <=> Leukotriene D4 + L-Glutamate (R09875, EC 3.4.19.14). Catalysed by gamma-glutamyltranspeptidase / glutathione hydrolase / leukotriene-C4 hydrolase: GGT1, GGT5.
* 2,3-Epoxymenaquinone <=> Menaquinone. 2,3-Epoxymenaquinone + Dithiothreitol <=> Menaquinone + Oxidized dithiothreitol + H2O (R09992, EC 1.17.4.4). Catalysed by vitamin-K-epoxide reductase (warfarin-sensitive): VKORC1L1.
* N-Acetylaspartylglutamylglutamate <=> N-Acetylaspartylglutamate. N-Acetylaspartylglutamylglutamate + H2O <=> N-Acetylaspartylglutamate + L-Glutamate (R10688, EC 3.4.17.21). Catalysed by glutamate carboxypeptidase II (folate hydrolase 1): FOLH1B (104128839).
* N-Acetylaspartylglutamate <=> N-Acetyl-L-aspartate. ATP + N-Acetyl-L-aspartate + L-Glutamate <=> ADP + Orthophosphate + N-Acetylaspartylglutamate (R10678, EC 6.3.2.41). Catalysed by beta-citrylglutamate/N-acetylaspartylglutamate synthase: RIMKLB.
* N-Acetylaspartylglutamate <=> N-Acetyl-L-aspartate. N-Acetylaspartylglutamate + H2O <=> N-Acetyl-L-aspartate + L-Glutamate (R10687, EC 3.4.17.21). Catalysed by glutamate carboxypeptidase II (folate hydrolase 1): FOLH1B.
* Very-long-chain (3R)-3-hydroxyacyl-CoA <=> Very-long-chain 3-oxoacyl-CoA. Very-long-chain (3R)-3-hydroxyacyl-CoA + NADP+ <=> Very-long-chain 3-oxoacyl-CoA + NADPH + H+ (R10826, EC 1.1.1.330). Catalysed by 17beta-estradiol 17-dehydrogenase / very-long-chain 3-oxoacyl-CoA reductase: HSD17B12.
* Very-long-chain (3R)-3-hydroxyacyl-CoA <=> Very-long-chain trans-2,3-dehydroacyl-CoA. Very-long-chain (3R)-3-hydroxyacyl-CoA <=> Very-long-chain trans-2,3-dehydroacyl-CoA + H2O (R10827, EC 4.2.1.134). Catalysed by very-long-chain (3R)-3-hydroxyacyl-CoA dehydratase: HACD2 (104128106), HACD4 (104128150), HACD3 (104133674), HACD1 (104135606).
* 1-Phosphatidyl-1D-myo-inositol 3,5-bisphosphate <=> 1-Phosphatidyl-1D-myo-inositol 5-phosphate. 1-Phosphatidyl-1D-myo-inositol 3,5-bisphosphate + H2O <=> 1-Phosphatidyl-1D-myo-inositol 5-phosphate + Orthophosphate (R10928, EC 3.1.3.95). Catalysed by myotubularin: MTM1; myotubularin-related protein 1/2: MTMR1 (104124082), MTMR2 (104131718); myotubularin-related protein 3/4: MTMR3 (104129877), MTMR4 (104131880); myotubularin-related protein 6/7/8: MTMR8 (104127980), MTMR7 (104129444), MTMR6 (104131699); myotubularin-related protein 14: MTMR14 (104134774).
* 1-Phosphatidyl-1D-myo-inositol 5-phosphate <=> 1-Phosphatidyl-D-myo-inositol 4,5-bisphosphate. ATP + 1-Phosphatidyl-1D-myo-inositol 5-phosphate <=> ADP + 1-Phosphatidyl-D-myo-inositol 4,5-bisphosphate (R05803, EC 2.7.1.149). Catalysed by 1-phosphatidylinositol-5-phosphate 4-kinase: PIP4K2B (104124661), PIP4K2A (104125268).
* (S)-2-Aminobutanoate <=> 2-Oxobutanoate. (S)-2-Aminobutanoate + 2-Oxoglutarate <=> 2-Oxobutanoate + L-Glutamate (R10991, EC 2.6.1.42). Catalysed by branched-chain amino acid aminotransferase: BCAT1.
* (S)-2-Aminobutanoate <=> 2-Oxobutanoate. L-Alanine + 2-Oxobutanoate <=> Pyruvate + (S)-2-Aminobutanoate (R10992, EC 2.6.1.44). Catalysed by alanine-glyoxylate transaminase / (R)-3-amino-2-methylpropionate-pyruvate transaminase: AGXT2.
* (S)-2-Aminobutanoate <=> gamma-L-Glutamyl-L-2-aminobutyrate. ATP + L-Glutamate + (S)-2-Aminobutanoate <=> ADP + Orthophosphate + gamma-L-Glutamyl-L-2-aminobutyrate (R10993, EC 6.3.2.2). Catalysed by glutamate---cysteine ligase catalytic subunit: GCLC; glutamate---cysteine ligase regulatory subunit: GCLM.
* gamma-L-Glutamyl-L-2-aminobutyrate <=> Ophthalmate. ATP + gamma-L-Glutamyl-L-2-aminobutyrate + Glycine <=> ADP + Orthophosphate + Ophthalmate (R10994, EC 6.3.2.3). Catalysed by glutathione synthase: GSS.
* 1-Phosphatidyl-1D-myo-inositol 3,5-bisphosphate <=> 1-Phosphatidyl-1D-myo-inositol 3-phosphate. 1-Phosphatidyl-1D-myo-inositol 3,5-bisphosphate + H2O <=> 1-Phosphatidyl-1D-myo-inositol 3-phosphate + Orthophosphate (R12124, EC 3.1.3.-). Catalysed by phosphatidylinositol 3,5-bisphosphate 5-phosphatase: FIG4 (104131561).
* Polyprenol <=> Dolichol. Dolichol + NADP+ <=> Polyprenol + NADPH + H+ (R12299, EC 1.3.1.94). Catalysed by 3-oxo-5-alpha-steroid 4-dehydrogenase 3 / polyprenol reductase: SRD5A3.
* Dolichol <=> Dolichyl phosphate. CTP + Dolichol <=> CDP + Dolichyl phosphate (R01018, EC 2.7.1.108). Catalysed by dolichol kinase: DOLK (104122476).
* Dolichol <=> Dolichal. Dolichol + NADP+ <=> Dolichal + NADPH + H+ (R13403, EC 1.1.1.441). Catalysed by polyprenol dehydrogenase [NAD(P)H]: DHRSX (104127456).
* Dolichal <=> ditrans,polycis-Polyprenal. Dolichal + NADP+ <=> ditrans,polycis-Polyprenal + NADPH + H+ (R13444, EC 1.3.1.94). Catalysed by 3-oxo-5-alpha-steroid 4-dehydrogenase 3 / polyprenol reductase: SRD5A3.
* C22972 <=> C22966 + Hexadecanoic acid. C22972 + H2O <=> C22966 + Hexadecanoic acid (R12687, EC 3.-.-.-). Catalysed by GPI inositol-deacylase: PGAP1.
* C22966 <=> C22967. C22966 + H2O <=> C22967 + Unsaturated fatty acid (R13395, EC 3.1.1.-). Catalysed by post-GPI attachment to proteins factor 3: PGAP3.
* Type II A antigen <=> III3,IV2Fuca,IV3GalNAca-nLc4-Cer. Type II A antigen + GDP-L-fucose <=> III3,IV2Fuca,IV3GalNAca-nLc4-Cer + GDP (R13173, EC 2.4.1.65). Catalysed by galactoside 3(4)-fucosyltransferase 3: FUT6.
* 5alpha-Pregnane-3,20-dione <=> 5alpha-Pregnan-17alpha-ol-3,20-dione. 5alpha-Pregnane-3,20-dione + [Reduced NADPH---hemoprotein reductase] + Oxygen <=> 5alpha-Pregnan-17alpha-ol-3,20-dione + [Oxidized NADPH---hemoprotein reductase] + H2O (R13212, EC 1.14.14.19). Catalysed by steroid 17alpha-monooxygenase / 17alpha-hydroxyprogesterone deacetylase: 104125602.
* (GlcN)1 (Man)3 (EtN)2 (P)2 (protein)1 (Ino-P)1 <=> (GalNAc)1 (GlcN)1 (Man)3 (EtN)2 (P)2 (protein)1 (Ino-P)1. UDP-N-acetyl-D-galactosamine + G13046 <=> UDP + G13350 (R13390). Catalysed by post-GPI attachment to proteins factor 4: PGAP4 (104133680).
* Polyprenol <=> ditrans,polycis-Polyprenal. Polyprenol + NAD+ <=> ditrans,polycis-Polyprenal + NADH + H+ (R13402, EC 1.1.1.441). Catalysed by polyprenol dehydrogenase [NAD(P)H]: DHRSX.
* 21-Deoxycortisol <=> 11beta-Hydroxyandrost-4-ene-3,17-dione. 21-Deoxycortisol + [Reduced NADPH---hemoprotein reductase] + Oxygen <=> 11beta-Hydroxyandrost-4-ene-3,17-dione + Acetate + [Oxidized NADPH---hemoprotein reductase] + H2O (R13460, EC 1.14.14.32). Catalysed by steroid 17alpha-monooxygenase / 17alpha-hydroxyprogesterone deacetylase: 104125602.
* Acyl-[acyl-carrier protein] + Malonyl-[acyl-carrier protein] <=> 3-Oxoacyl-[acyl-carrier protein] + CO2 + Acyl-carrier protein (R02768, EC 2.3.1.179). Catalysed by 3-oxoacyl-[acyl-carrier-protein] synthase II: OXSM.

## Other genes on the map
* 104125584: cytochrome b-c1 complex subunit Rieske, mitochondrial [K00411; EC 7.1.1.8]
* CYTB (18985258): ubiquinol-cytochrome c reductase cytochrome b subunit [K00412]
* 104126640: ubiquinol-cytochrome c reductase core subunit 1 [K00414]
* 104135861: ubiquinol-cytochrome c reductase core subunit 2 [K00415]
* 104125866: ubiquinol-cytochrome c reductase subunit 7 [K00417]
* 104126336: ubiquinol-cytochrome c reductase subunit 10 [K00420]
* SCD (104129131): acyl-CoA desaturase [K00507; EC 1.14.19.1]
* SCD5 (104133992): stearoyl-CoA desaturase 5 [K00507; EC 1.14.19.1]
* 104126495: galactosylgalactosylxylosylprotein 3-beta-glucuronosyltransferase 1-like [K00735; EC 2.4.1.135]
* B3GAT1 (104129214): galactosylgalactosylxylosylprotein 3-beta-glucuronosyltransferase 1 [K00735; EC 2.4.1.135]
* ST6GAL2 (104126364): beta-galactoside alpha-2,6-sialyltransferase 2 [K00779; EC 2.4.3.1]
* ATP4B (104126355): LOW QUALITY PROTEIN: potassium-transporting ATPase subunit beta [K01543; EC 7.2.2.19]
* ATP12A (104129213): potassium-transporting ATPase alpha chain 2 [K01544; EC 7.2.2.19]
* GLCE (104133817): LOW QUALITY PROTEIN: D-glucuronyl C5-epimerase [K01793; EC 5.1.3.17]
* ATP8 (18985251): F-type H+-transporting ATPase subunit 8 [K02125]
* ATP6 (18985252): F-type H+-transporting ATPase subunit a [K02126]
* ATP5PB (104126823): F-type H+-transporting ATPase subunit b [K02127]
* ATP5MC3 (104128015): F-type H+-transporting ATPase subunit c [K02128]
* ATP5MF (104132636): F-type H+-transporting ATPase subunit f [K02130]
* ATP5PF (104128207): F-type H+-transporting ATPase subunit 6 [K02131]
* ATP5F1A (104134183): F-type H+-transporting ATPase subunit alpha [K02132]
* ATP5F1B (104128928): ATP synthase subunit beta, mitochondrial [K02133; EC 7.1.2.2]
* ATP5F1D (104127396): F-type H+-transporting ATPase subunit delta [K02134]
* ATP5F1E (104127537): F-type H+-transporting ATPase subunit epsilon [K02135]
* ATP5F1C (104134839): F-type H+-transporting ATPase subunit gamma [K02136]
* ATP5PO (104128168): F-type H+-transporting ATPase subunit O [K02137]
* ATP5PD (104125404): F-type H+-transporting ATPase subunit d [K02138]
* ATP6V1H (104127662): V-type H+-transporting ATPase subunit H [K02144]
* ATP6V1A (104126513): V-type proton ATPase catalytic subunit A [K02145; EC 7.1.2.2]
* 104123326: V-type H+-transporting ATPase subunit d [K02146]
* ATP6V0D1 (104130247): V-type H+-transporting ATPase subunit d [K02146]
* ATP6V1B2 (104127852): V-type H+-transporting ATPase subunit B [K02147]
* 104135375: V-type H+-transporting ATPase subunit B [K02147]
* ATP6V1C1 (104125888): V-type H+-transporting ATPase subunit C [K02148]
* ATP6V1C2 (104127166): V-type H+-transporting ATPase subunit C [K02148]
* ATP6V1D (104122096): V-type H+-transporting ATPase subunit D [K02149]
* ATP6V1E1 (104134396): V-type H+-transporting ATPase subunit E [K02150]
* ATP6V1G3 (104123902): V-type H+-transporting ATPase subunit G [K02152]
* ATP6V1G1 (104124144): V-type H+-transporting ATPase subunit G [K02152]
* ATP6V0E1 (104133638): V-type H+-transporting ATPase subunit e [K02153]
* ATP6V0A2 (104130155): V-type H+-transporting ATPase subunit a [K02154]
* ATP6V0A1 (104134802): V-type H+-transporting ATPase subunit a [K02154]
* ATP6V0A4 (104135570): V-type H+-transporting ATPase subunit a [K02154]
* ATP6V0C (104135933): V-type H+-transporting ATPase 16kDa proteolipid subunit [K02155]
* COX1 (18985249): cytochrome c oxidase subunit I [K02256; EC 7.1.1.9]
* 104123740: cytochrome c oxidase assembly protein subunit 11 [K02258]
* COX2 (18985250): cytochrome c oxidase subunit 2 [K02261]
* COX3 (18985253): cytochrome c oxidase subunit 3 [K02262]
* 104133757: cytochrome c oxidase subunit 4 [K02263]
* 104130722: cytochrome c oxidase subunit 5a [K02264]
* 104129896: cytochrome c oxidase subunit 6a [K02266]
* 104125874: cytochrome c oxidase subunit 6c [K02268]
* 104135698: cytochrome c oxidase subunit 7b [K02271]
* GNPDA2 (104128457): glucosamine-6-phosphate isomerase 2 isoform X1 [K02564; EC 3.5.99.6]
* GNPDA1 (104133671): glucosamine-6-phosphate isomerase 1-like [K02564; EC 3.5.99.6]
* NDST1 (104123234): bifunctional heparan sulfate N-deacetylase/N-sulfotransferase 1 isoform X1 [K02576; EC 3.5.1.-, 2.8.2.8]
* NDST2 (104129106): LOW QUALITY PROTEIN: bifunctional heparan sulfate N-deacetylase/N-sulfotransferase 2 [K02577; EC 3.5.1.-, 2.8.2.8]
* NDST3 (104121933): bifunctional heparan sulfate N-deacetylase/N-sulfotransferase 3 [K02578; EC 3.5.1.-, 2.8.2.8]
* NDST4 (104131465): bifunctional heparan sulfate N-deacetylase/N-sulfotransferase 4 [K02579; EC 3.5.1.-, 2.8.2.8]
* SLC33A1 (104122253): MFS transporter, PAT family, solute carrier family 33 (acetyl-CoA transportor), member 1 [K03372; EC 2.3.1.-]
* ATP6V0B (104125510): V-type H+-transporting ATPase 21kDa proteolipid subunit [K03661]
* 104125684: V-type H+-transporting ATPase S1 subunit [K03662]
* ST3GAL6 (104126021): type 2 lactosamine alpha-2,3-sialyltransferase isoform X1 [K03792; EC 2.4.3.6]
* NDUFS4 (104134688): NADH dehydrogenase (ubiquinone) Fe-S protein 4 [K03937]
* NDUFS6 (104128516): NADH dehydrogenase (ubiquinone) Fe-S protein 6 [K03939]
* NDUFV3 (104128195): NADH dehydrogenase (ubiquinone) flavoprotein 3 [K03944]
* NDUFA2 (104131938): NADH dehydrogenase (ubiquinone) 1 alpha subcomplex subunit 2 [K03946]
* COXFA4 (104128684): NADH dehydrogenase (ubiquinone) 1 alpha subcomplex subunit 4 [K03948]
* NDUFA5 (104125664): NADH dehydrogenase (ubiquinone) 1 alpha subcomplex subunit 5 [K03949]
* NDUFA6 (104134266): NADH dehydrogenase (ubiquinone) 1 alpha subcomplex subunit 6 [K03950]
* NDUFA8 (104135223): NADH dehydrogenase (ubiquinone) 1 alpha subcomplex subunit 8 [K03952]
* NDUFA9 (104124211): NADH dehydrogenase (ubiquinone) 1 alpha subcomplex subunit 9 [K03953]
* NDUFA10 (104122536): NADH dehydrogenase (ubiquinone) 1 alpha subcomplex subunit 10 [K03954]
* NDUFA11 (104126327): NADH dehydrogenase (ubiquinone) 1 alpha subcomplex subunit 11 [K03956]
* NDUFB1 (104135343): NADH dehydrogenase (ubiquinone) 1 beta subcomplex subunit 1 [K03957]
* NDUFB3 (104130514): NADH dehydrogenase (ubiquinone) 1 beta subcomplex subunit 3 [K03959]
* NDUFB8 (104129127): NADH dehydrogenase (ubiquinone) 1 beta subcomplex subunit 8 [K03964]
* NDUFB9 (104134435): NADH dehydrogenase (ubiquinone) 1 beta subcomplex subunit 9 [K03965]
* NDUFB10 (104127731): NADH dehydrogenase (ubiquinone) 1 beta subcomplex subunit 10 [K03966]
* PIGK (104125537): GPI-anchor transamidase subunit K [K05290]
* PIGS (104131845): GPI-anchor transamidase subunit S [K05291]
* PIGT (104132177): GPI-anchor transamidase subunit T [K05292]
* PIGU (104125356): GPI-anchor transamidase subunit U [K05293]
* 104126145: cytochrome c [K08738]
* 104132707: cytochrome c, somatic [K08738]
* B4GALNT3 (104129759): beta-1,4-N-acetylgalactosaminyltransferase 3 [K09656; EC 2.4.1.244]
* B4GALNT4 (104127888): N-acetyl-beta-glucosaminyl-glycoprotein 4-beta-N-acetylgalactosaminyltransferase 1 [K09657; EC 2.4.1.244]
* CHST8 (104123647): carbohydrate sulfotransferase 8 [K09672; EC 2.8.2.-]
* 104127544: carbohydrate sulfotransferase 9-like [K09673; EC 2.8.2.-]
* CHST9 (104134140): carbohydrate sulfotransferase 9 [K09673; EC 2.8.2.-]
* CHST10 (104126377): carbohydrate sulfotransferase 10 [K09674; EC 2.8.2.-]
* 104124680: fatty acid desaturase 1-like [K10224; EC 1.14.19.44]
* 104124682: fatty acid desaturase 1-like [K10224; EC 1.14.19.44]
* 104124699: fatty acid desaturase 1-like [K10224; EC 1.14.19.44]
* NDUFA12 (104132363): NADH dehydrogenase (ubiquinone) 1 alpha subcomplex subunit 12 [K11352]
* PDHX (104134091): dihydrolipoamide dehydrogenase-binding protein of pyruvate dehydrogenase complex [K13997]
* PFKFB2 (104134392): 6-phosphofructo-2-kinase/fructose-2, 6-bisphosphatase 2 isoform X1 [K19029; EC 2.7.1.105, 3.1.3.46]
* 104126757: 6-phosphofructo-2-kinase/fructose-2, 6-bisphosphatase 4 isoform X1 [K19030; EC 2.7.1.105, 3.1.3.46]

## Modules complete in this genome
* Steroid hormone biosynthesis, cholesterol => pregnenolone => progesterone (M00107)
* C19/C18-Steroid hormone biosynthesis, pregnenolone => androstenedione => estrone (M00110)
* Serine biosynthesis, glycerate-3P => serine (M00020)
* GABA (gamma-Aminobutyrate) shunt (M00027)
* Thyroid hormone biosynthesis, tyrosine => triiodothyronine/thyroxine (M00043)
* C10-C20 isoprenoid biosynthesis, non-plant eukaryotes (M00367)
* Urea cycle (M00029)
* Methionine degradation (M00035)
* Ubiquinone biosynthesis, eukaryotes, 4-hydroxybenzoate + polyprenyl-PP => ubiquinone (M00128)
* Ascorbate biosynthesis, animals, glucose-1P => ascorbate (M00129)
* Pyrimidine degradation, uracil => beta-alanine, thymine => 3-aminoisobutanoate (M00046)
* Adenine ribonucleotide biosynthesis, IMP => ADP,ATP (M00049)
* Guanine ribonucleotide biosynthesis, IMP => GDP,GTP (M00050)
* Pyrimidine ribonucleotide biosynthesis, UMP => UDP/UTP,CDP/CTP (M00052)
* Inositol phosphate metabolism, PI=> PIP2 => Ins(1,4,5)P3 => Ins(1,3,4,5)P4 (M00130)
* Inositol phosphate metabolism, Ins(1,3,4)P3 => phytate (M00132)
* Polyamine biosynthesis, arginine => ornithine => putrescine (M00134)
* Deoxyribonucleotide biosynthesis, ADP/GDP/CDP/UDP => dATP/dGTP/dCTP/dUTP (M00053)
* beta-Oxidation, acyl-CoA synthesis (M00086)
* GABA biosynthesis, eukaryotes, putrescine => GABA (M00135)
* GPI-anchor biosynthesis, core oligosaccharide (M00065)
* Lactosylceramide biosynthesis (M00066)
* C1-unit interconversion, eukaryotes (M00141)
* NADH:ubiquinone oxidoreductase, mitochondria (M00142)
* Glycosaminoglycan biosynthesis, chondroitin sulfate backbone (M00058)
* Glycosaminoglycan biosynthesis, heparan sulfate backbone (M00059)
* Cysteine biosynthesis, homocysteine + serine => cysteine (M00338)
* Melatonin biosynthesis, animals, tryptophan => serotonin => melatonin (M00037)
* Tyrosine degradation, tyrosine => homogentisate (M00044)
* Histidine degradation, histidine => N-formiminoglutamate => glutamate (M00045)
* Creatine pathway (M00047)
* Succinate dehydrogenase (ubiquinone) (M00148)
* Citrate cycle, first carbon oxidation, oxaloacetate => 2-oxoglutarate (M00010)
* Citrate cycle, second carbon oxidation, 2-oxoglutarate => oxaloacetate (M00011)
* Glycolysis, core module involving three-carbon compounds (M00002)
* Gluconeogenesis, oxaloacetate => fructose-6P (M00003)
* Pentose phosphate pathway (Pentose phosphate cycle) (M00004)
* PRPP biosynthesis, ribose-5P => PRPP (M00005)
* Pentose phosphate pathway, oxidative phase, glucose-6P => ribulose-5P (M00006)
* Glycolysis (Embden-Meyerhof pathway), glucose => pyruvate (M00001)
* Glutathione biosynthesis, glutamate => glutathione (M00118)
* Fatty acid elongation in endoplasmic reticulum (M00415)
* Pentose phosphate pathway, non-oxidative phase, fructose-6P => ribose-5P (M00007)
* Citrate cycle (TCA cycle, Krebs cycle) (M00009)
* Glucuronate pathway (uronate pathway) (M00014)
* Proline biosynthesis, glutamate => proline (M00015)
* Acylglycerol degradation (M00098)
* Sphingosine biosynthesis (M00099)
* Propanoyl-CoA metabolism, propanoyl-CoA => succinyl-CoA (M00741)
* UDP-Glc biosynthesis, Glc => UDP-Glc (M00549)
* Betaine biosynthesis, choline => betaine (M00555)
* Galactose degradation, Leloir pathway, galactose => alpha-D-glucose-1P (M00632)
* UDP-Gal biosynthesis, Gal => UDP-Gal (M00554)
* Sulfoglycolipids biosynthesis, ceramide/1-alkyl-2-acylglycerol => sulfatide/seminolipid (M00067)
* Glycosphingolipid biosynthesis, globo-series, LacCer => Gb4Cer (M00068)
* Glycosphingolipid biosynthesis, ganglio series, LacCer => GT3 (M00069)
* Glycosphingolipid biosynthesis, lacto-series, LacCer => Lc4Cer (M00070)
* Glycosphingolipid biosynthesis, neolacto-series, LacCer => nLc4Cer (M00071)
* N-glycan biosynthesis, complex type (M00075)
* Dermatan sulfate degradation (M00076)
* Chondroitin sulfate degradation (M00077)
* Heparan sulfate degradation (M00078)
* Keratan sulfate degradation (M00079)
* Fatty acid biosynthesis, initiation (M00082)
* Fatty acid biosynthesis, elongation (M00083)
* Pyruvate oxidation, pyruvate => acetyl-CoA (M00307)
* Fatty acid elongation in mitochondria (M00085)
* beta-Oxidation (M00087)
* Triacylglycerol biosynthesis (M00089)
* Phosphatidylcholine (PC) biosynthesis, choline => PC (M00090)
* Phosphatidylcholine (PC) biosynthesis, PE => PC (M00091)
* Phosphatidylethanolamine (PE) biosynthesis, ethanolamine => PE (M00092)
* Ceramide biosynthesis (M00094)
* beta-Oxidation, peroxisome, VLCFA (M00861)
* Tetrahydrobiopterin biosynthesis, GTP => BH4 (M00842)
* Arginine biosynthesis, ornithine => arginine (M00844)
* Glycogen degradation, glycogen => glucose-6P (M00855)
* Glycogen biosynthesis, glucose-1P => glycogen/starch (M00854)
* Molybdenum cofactor biosynthesis, GTP => molybdenum cofactor (M00880)
* UDP-GlcNAc biosynthesis, eukaryotes, Fru-6P => UDP-GlcNAc (M00892)
* beta-Oxidation, peroxisome, tri/dihydroxycholestanoyl-CoA => choloyl/chenodeoxycholoyl-CoA (M00862)
* Pyrimidine deoxyribonucleotide biosynthesis, UDP => dTTP (M00938)
* Proline degradation, proline => glutamate (M00970)
* Proline metabolism (M00972)
* Guanine ribonucleotide degradation, GMP => Urate (M00959)
* CMP-Neu5Ac/Neu5Gc biosynthesis, animals, UDP-GlcNAc => CMP-Neu5Ac => CMP-Neu5Gc (M00955)
* Betaine metabolism, animals, betaine => glycine (M00974)
* Adenine ribonucleotide degradation, AMP => Urate (M00958)
* GDP-L-Fuc biosynthesis, GDP-Man => GDP-L-Fuc (M01016)
* GPI-anchor remodeling (M00983)
* GDP-Man biosynthesis, Man => GDP-Man (M01015)
* GDP-L-Fuc biosynthesis, L-Fuc => GDP-L-Fuc (M01001)
* GDP-Man biosynthesis, Fru-6P => GDP-Man (M01000)
* C19-Steroid hormone biosynthesis, pregnenolone => testosterone => dihydrotestosterone (M00976)

## Related pathways
* Glycolysis / Gluconeogenesis; Citrate cycle (TCA cycle); Pentose phosphate pathway; Pentose and glucuronate interconversions; Fructose and mannose metabolism; Galactose metabolism; Ascorbate and aldarate metabolism; Fatty acid biosynthesis; Fatty acid elongation; Fatty acid degradation; Steroid biosynthesis; Primary bile acid biosynthesis; Ubiquinone and other terpenoid-quinone biosynthesis; Steroid hormone biosynthesis; Oxidative phosphorylation; Arginine biosynthesis; Purine metabolism; Caffeine metabolism; Pyrimidine metabolism; Alanine, aspartate and glutamate metabolism; Glycine, serine and threonine metabolism; Cysteine and methionine metabolism; Valine, leucine and isoleucine degradation; Valine, leucine and isoleucine biosynthesis; Lysine degradation; Arginine and proline metabolism; Histidine metabolism; Tyrosine metabolism; Phenylalanine metabolism; Tryptophan metabolism; Phenylalanine, tyrosine and tryptophan biosynthesis; beta-Alanine metabolism; Taurine and hypotaurine metabolism; Phosphonate and phosphinate metabolism; Selenocompound metabolism; D-Amino acid metabolism; Glutathione metabolism; Starch and sucrose metabolism; N-Glycan biosynthesis; Other glycan degradation; Mucin type O-glycan biosynthesis; Various types of N-glycan biosynthesis; Other types of O-glycan biosynthesis; Mannose type O-glycan biosynthesis; Amino sugar and nucleotide sugar metabolism; Neomycin, kanamycin and gentamicin biosynthesis; Glycosaminoglycan degradation; Glycosaminoglycan biosynthesis - chondroitin sulfate / dermatan sulfate; Glycosaminoglycan biosynthesis - keratan sulfate; Glycosaminoglycan biosynthesis - heparan sulfate / heparin; Glycerolipid metabolism; Inositol phosphate metabolism; Glycosylphosphatidylinositol (GPI)-anchor biosynthesis; Glycerophospholipid metabolism; Ether lipid metabolism; Arachidonic acid metabolism; Linoleic acid metabolism; alpha-Linolenic acid metabolism; Sphingolipid metabolism; Glycosphingolipid biosynthesis - lacto and neolacto series; Glycosphingolipid biosynthesis - globo and isoglobo series; Glycosphingolipid biosynthesis - ganglio series; Pyruvate metabolism; Glyoxylate and dicarboxylate metabolism; Propanoate metabolism; Butanoate metabolism; One carbon pool by folate; Thiamine metabolism; Riboflavin metabolism; Vitamin B6 metabolism; Nicotinate and nicotinamide metabolism; Pantothenate and CoA biosynthesis; Biotin metabolism; Lipoic acid metabolism; Folate biosynthesis; Retinol metabolism; Porphyrin metabolism; Terpenoid backbone biosynthesis; Nitrogen metabolism; Sulfur metabolism; Metabolism of xenobiotics by cytochrome P450; Drug metabolism - cytochrome P450; Drug metabolism - other enzymes; Biosynthesis of unsaturated fatty acids
